# Cutin, suberine and wax biosynthesis - Mycobacterium tuberculosis KZN 1435
KEGG pathway mtb00073
Organism: Mycobacterium tuberculosis KZN 1435 (Prokaryotes > Bacteria > Actinomycetota > Mycobacterium)
Projected from a reference pathway through KEGG orthologs, so not all of it need apply to this organism.
Class: Metabolism > Lipid metabolism

Reactions
Long-chain acyl-CoA + Primary alcohol => Wax ester. Long-chain acyl-CoA + Long-chain alcohol <=> CoA + Wax ester (R13459, EC 2.3.1.75). Catalysed by wax synthase / diacylglycerol O-acyltransferase: TBMG_00222, TBMG_00879, TBMG_00880, TBMG_01490, TBMG_01698, TBMG_02235, TBMG_02555, TBMG_03093, TBMG_03173, TBMG_03282, TBMG_03422, TBMG_03526, TBMG_03779, TBMG_03785.
Long-chain acyl-CoA => Long-chain alcohol. Long-chain acyl-CoA + 2 NADPH + 2 H+ <=> Long-chain alcohol + 2 NADP+ + CoA (R10104, EC 1.2.1.84). Catalysed by alcohol-forming fatty acyl-CoA reductase: TBMG_03441.
